Nitrogen metabolism in Saccharomyces cerevisiae
Subsystem of Saccharomyces cerevisiae-M-839.6428285154482 (SandraCastilloPriego/CarveFungi), a genome-scale metabolic model of Saccharomyces cerevisiae. It holds 3 reactions and 1 gene.
The model file names no subsystems; reactions are grouped by the subsystem or pathway that their identifiers have in BiGG, VMH, KEGG or MetaCyc, so a group may be only a fragment of its pathway.

- CO2 + H2O ⇌ H+ + hydrogencarbonate in the cytosol. carbonate hydro-lyase (carbon-dioxide-forming) (4.2.1.1), encoded by NP_014362.3. KEGG R10092.
- CO2 + H2O ⇌ H+ + hydrogencarbonate in the mitochondrion. carbonate hydro-lyase (carbon-dioxide-forming) (4.2.1.1), no gene assigned. KEGG R10092.
- CO2 + H2O ⇌ H+ + hydrogencarbonate in the nucleus. carbonate hydro-lyase (carbon-dioxide-forming) (4.2.1.1), encoded by NP_014362.3. KEGG R10092.